Arf-GAP with coiled-coil, ANK repeat and PH domain-containing protein 2 (gene ACAP2, UniProt Q15057, HMDBP10976, locus 3q29); also called Centaurin-beta-2, Cnt-b2 (part 9 of 11)

Organism: Homo sapiens

Associated metabolites
PA(22:6(4Z,7Z,10Z,13Z,16Z,19Z)/18:3(9,11,15)-OH(13)); PA(22:6(4Z,7Z,10Z,13Z,16Z,19Z)/18:3(9Z,12Z,15Z)); PA(22:6(4Z,7Z,10Z,13Z,16Z,19Z)/18:4(6Z,9Z,12Z,15Z)); PA(22:6(4Z,7Z,10Z,13Z,16Z,19Z)/20:0); PA(22:6(4Z,7Z,10Z,13Z,16Z,19Z)/20:1(11Z)); PA(22:6(4Z,7Z,10Z,13Z,16Z,19Z)/20:2(11Z,14Z)); PA(22:6(4Z,7Z,10Z,13Z,16Z,19Z)/20:3(5Z,11Z,14Z)-O(8,9)); PA(22:6(4Z,7Z,10Z,13Z,16Z,19Z)/20:3(5Z,8Z,11Z)); PA(22:6(4Z,7Z,10Z,13Z,16Z,19Z)/20:3(5Z,8Z,11Z)-O(14R,15S)); PA(22:6(4Z,7Z,10Z,13Z,16Z,19Z)/20:3(5Z,8Z,14Z)-O(11S,12R)); PA(22:6(4Z,7Z,10Z,13Z,16Z,19Z)/20:3(6,8,11)-OH(5)); PA(22:6(4Z,7Z,10Z,13Z,16Z,19Z)/20:3(8Z,11Z,14Z)); PA(22:6(4Z,7Z,10Z,13Z,16Z,19Z)/20:3(8Z,11Z,14Z)-2OH(5,6)); PA(22:6(4Z,7Z,10Z,13Z,16Z,19Z)/20:3(8Z,11Z,14Z)-O(5,6)); PA(22:6(4Z,7Z,10Z,13Z,16Z,19Z)/20:4(5E,8Z,12Z,14Z)-OH(11R)); PA(22:6(4Z,7Z,10Z,13Z,16Z,19Z)/20:4(5Z,7E,11Z,14Z)-OH(9)); PA(22:6(4Z,7Z,10Z,13Z,16Z,19Z)/20:4(5Z,8Z,10E,14Z)-OH(12S)); PA(22:6(4Z,7Z,10Z,13Z,16Z,19Z)/20:4(5Z,8Z,11Z,13E)+=O(15)); PA(22:6(4Z,7Z,10Z,13Z,16Z,19Z)/20:4(5Z,8Z,11Z,13E)-OH(15S)); PA(22:6(4Z,7Z,10Z,13Z,16Z,19Z)/20:4(5Z,8Z,11Z,14Z)); PA(22:6(4Z,7Z,10Z,13Z,16Z,19Z)/20:4(5Z,8Z,11Z,14Z)-OH(16R)); PA(22:6(4Z,7Z,10Z,13Z,16Z,19Z)/20:4(5Z,8Z,11Z,14Z)-OH(17)); PA(22:6(4Z,7Z,10Z,13Z,16Z,19Z)/20:4(5Z,8Z,11Z,14Z)-OH(18R)); PA(22:6(4Z,7Z,10Z,13Z,16Z,19Z)/20:4(5Z,8Z,11Z,14Z)-OH(19S)); PA(22:6(4Z,7Z,10Z,13Z,16Z,19Z)/20:4(5Z,8Z,11Z,14Z)-OH(20)); PA(22:6(4Z,7Z,10Z,13Z,16Z,19Z)/20:4(6E,8Z,11Z,13E)-2OH(5S,15S)); PA(22:6(4Z,7Z,10Z,13Z,16Z,19Z)/20:4(6E,8Z,11Z,14Z)+=O(5)); PA(22:6(4Z,7Z,10Z,13Z,16Z,19Z)/20:4(6E,8Z,11Z,14Z)-OH(5S)); PA(22:6(4Z,7Z,10Z,13Z,16Z,19Z)/20:4(6Z,8E,10E,14Z)-2OH(5S,12R)); PA(22:6(4Z,7Z,10Z,13Z,16Z,19Z)/20:4(7E,9E,11Z,13E)-3OH(5S,6R,15S)); PA(22:6(4Z,7Z,10Z,13Z,16Z,19Z)/20:4(8Z,11Z,14Z,17Z)); PA(22:6(4Z,7Z,10Z,13Z,16Z,19Z)/20:4(8Z,11Z,14Z,17Z)-2OH(5S,6R)); PA(22:6(4Z,7Z,10Z,13Z,16Z,19Z)/20:5(5Z,8Z,10E,14Z,17Z)-OH(12)); PA(22:6(4Z,7Z,10Z,13Z,16Z,19Z)/20:5(5Z,8Z,11Z,14Z,16E)-OH(18)); PA(22:6(4Z,7Z,10Z,13Z,16Z,19Z)/20:5(5Z,8Z,11Z,14Z,16E)-OH(18R)); PA(22:6(4Z,7Z,10Z,13Z,16Z,19Z)/20:5(5Z,8Z,11Z,14Z,17Z)); PA(22:6(4Z,7Z,10Z,13Z,16Z,19Z)/20:5(6E,8Z,11Z,14Z,17Z)-OH(5)); PA(22:6(4Z,7Z,10Z,13Z,16Z,19Z)/20:5(7Z,9Z,11E,13E,17Z)-3OH(5,6,15)); PA(22:6(4Z,7Z,10Z,13Z,16Z,19Z)/22:0); PA(22:6(4Z,7Z,10Z,13Z,16Z,19Z)/22:1(13Z)); PA(22:6(4Z,7Z,10Z,13Z,16Z,19Z)/22:2(13Z,16Z)); PA(22:6(4Z,7Z,10Z,13Z,16Z,19Z)/22:4(7Z,10Z,13Z,16Z)); PA(22:6(4Z,7Z,10Z,13Z,16Z,19Z)/22:5(4Z,7Z,10Z,13Z,16Z)); PA(22:6(4Z,7Z,10Z,13Z,16Z,19Z)/22:5(4Z,7Z,10Z,13Z,19Z)-O(16,17)); PA(22:6(4Z,7Z,10Z,13Z,16Z,19Z)/22:5(7Z,10Z,13Z,16Z,19Z)); PA(22:6(4Z,7Z,10Z,13Z,16Z,19Z)/22:6(4Z,7Z,10Z,12E,16Z,19Z)-OH(14)); PA(22:6(4Z,7Z,10Z,13Z,16Z,19Z)/22:6(4Z,7Z,10Z,13E,15E,19Z)-OH(17)); PA(22:6(4Z,7Z,10Z,13Z,16Z,19Z)/22:6(4Z,7Z,10Z,13Z,16Z,19Z)); PA(22:6(4Z,7Z,10Z,13Z,16Z,19Z)/22:6(4Z,7Z,11E,13Z,15E,19Z)-2OH(10S,17)); PA(22:6(4Z,7Z,10Z,13Z,16Z,19Z)/22:6(4Z,8Z,10Z,13Z,16Z,19Z)-OH(7)); PA(22:6(4Z,7Z,10Z,13Z,16Z,19Z)/22:6(5Z,7Z,10Z,13Z,16Z,19Z)-OH(4)); PA(22:6(4Z,7Z,10Z,13Z,16Z,19Z)/22:6(5Z,8E,10Z,13Z,15E,19Z)-2OH(7S, 17S)); PA(22:6(4Z,7Z,10Z,13Z,16Z,19Z)/24:0); PA(22:6(4Z,7Z,10Z,13Z,16Z,19Z)/24:1(15Z)); PA(22:6(4Z,7Z,10Z,13Z,16Z,19Z)/5-iso PGF2VI); PA(22:6(4Z,7Z,10Z,13Z,16Z,19Z)/6 keto-PGF1alpha); PA(22:6(4Z,7Z,10Z,13Z,16Z,19Z)/LTE4); PA(22:6(4Z,7Z,10Z,13Z,16Z,19Z)/PGD1); PA(22:6(4Z,7Z,10Z,13Z,16Z,19Z)/PGD2); PA(22:6(4Z,7Z,10Z,13Z,16Z,19Z)/PGE1); PA(22:6(4Z,7Z,10Z,13Z,16Z,19Z)/PGE2); PA(22:6(4Z,7Z,10Z,13Z,16Z,19Z)/PGF1alpha); PA(22:6(4Z,7Z,10Z,13Z,16Z,19Z)/PGF2alpha); PA(22:6(4Z,7Z,10Z,13Z,16Z,19Z)/PGJ2); PA(22:6(4Z,7Z,10Z,13Z,16Z,19Z)/TXB2); PA(22:6(4Z,7Z,11E,13Z,15E,19Z)-2OH(10S,17)/10:0); PA(22:6(4Z,7Z,11E,13Z,15E,19Z)-2OH(10S,17)/12:0); PA(22:6(4Z,7Z,11E,13Z,15E,19Z)-2OH(10S,17)/13:0); PA(22:6(4Z,7Z,11E,13Z,15E,19Z)-2OH(10S,17)/14:0); PA(22:6(4Z,7Z,11E,13Z,15E,19Z)-2OH(10S,17)/14:1(9Z)); PA(22:6(4Z,7Z,11E,13Z,15E,19Z)-2OH(10S,17)/15:0); PA(22:6(4Z,7Z,11E,13Z,15E,19Z)-2OH(10S,17)/16:0); PA(22:6(4Z,7Z,11E,13Z,15E,19Z)-2OH(10S,17)/16:1(9Z)); PA(22:6(4Z,7Z,11E,13Z,15E,19Z)-2OH(10S,17)/17:0); PA(22:6(4Z,7Z,11E,13Z,15E,19Z)-2OH(10S,17)/18:0); PA(22:6(4Z,7Z,11E,13Z,15E,19Z)-2OH(10S,17)/18:1(11Z)); PA(22:6(4Z,7Z,11E,13Z,15E,19Z)-2OH(10S,17)/18:1(9Z)); PA(22:6(4Z,7Z,11E,13Z,15E,19Z)-2OH(10S,17)/18:2(9Z,11Z)); PA(22:6(4Z,7Z,11E,13Z,15E,19Z)-2OH(10S,17)/18:2(9Z,12Z)); PA(22:6(4Z,7Z,11E,13Z,15E,19Z)-2OH(10S,17)/18:3(6Z,9Z,12Z)); PA(22:6(4Z,7Z,11E,13Z,15E,19Z)-2OH(10S,17)/18:3(9Z,12Z,15Z)); PA(22:6(4Z,7Z,11E,13Z,15E,19Z)-2OH(10S,17)/18:4(6Z,9Z,12Z,15Z)); PA(22:6(4Z,7Z,11E,13Z,15E,19Z)-2OH(10S,17)/19:0); PA(22:6(4Z,7Z,11E,13Z,15E,19Z)-2OH(10S,17)/19:2(10Z,13Z)); PA(22:6(4Z,7Z,11E,13Z,15E,19Z)-2OH(10S,17)/20:0); PA(22:6(4Z,7Z,11E,13Z,15E,19Z)-2OH(10S,17)/20:1(11Z)); PA(22:6(4Z,7Z,11E,13Z,15E,19Z)-2OH(10S,17)/20:2(11Z,14Z)); PA(22:6(4Z,7Z,11E,13Z,15E,19Z)-2OH(10S,17)/20:3(5Z,8Z,11Z)); PA(22:6(4Z,7Z,11E,13Z,15E,19Z)-2OH(10S,17)/20:3(8Z,11Z,14Z)); PA(22:6(4Z,7Z,11E,13Z,15E,19Z)-2OH(10S,17)/20:4(5Z,8Z,11Z,14Z)); PA(22:6(4Z,7Z,11E,13Z,15E,19Z)-2OH(10S,17)/20:4(8Z,11Z,14Z,17Z)); PA(22:6(4Z,7Z,11E,13Z,15E,19Z)-2OH(10S,17)/20:5(5Z,8Z,11Z,14Z,17Z)); PA(22:6(4Z,7Z,11E,13Z,15E,19Z)-2OH(10S,17)/21:0); PA(22:6(4Z,7Z,11E,13Z,15E,19Z)-2OH(10S,17)/22:0); PA(22:6(4Z,7Z,11E,13Z,15E,19Z)-2OH(10S,17)/22:1(13Z)); PA(22:6(4Z,7Z,11E,13Z,15E,19Z)-2OH(10S,17)/22:2(13Z,16Z)); PA(22:6(4Z,7Z,11E,13Z,15E,19Z)-2OH(10S,17)/22:4(7Z,10Z,13Z,16Z)); PA(22:6(4Z,7Z,11E,13Z,15E,19Z)-2OH(10S,17)/22:5(4Z,7Z,10Z,13Z,16Z)); PA(22:6(4Z,7Z,11E,13Z,15E,19Z)-2OH(10S,17)/22:5(7Z,10Z,13Z,16Z,19Z)); PA(22:6(4Z,7Z,11E,13Z,15E,19Z)-2OH(10S,17)/22:6(4Z,7Z,10Z,13Z,16Z,19Z)); PA(22:6(4Z,7Z,11E,13Z,15E,19Z)-2OH(10S,17)/24:0); PA(22:6(4Z,7Z,11E,13Z,15E,19Z)-2OH(10S,17)/24:1(15Z)); PA(22:6(4Z,7Z,11E,13Z,15E,19Z)-2OH(10S,17)/2:0); PA(22:6(4Z,7Z,11E,13Z,15E,19Z)-2OH(10S,17)/8:0); PA(22:6(4Z,7Z,11E,13Z,15E,19Z)-2OH(10S,17)/a-13:0); PA(22:6(4Z,7Z,11E,13Z,15E,19Z)-2OH(10S,17)/a-15:0); PA(22:6(4Z,7Z,11E,13Z,15E,19Z)-2OH(10S,17)/a-17:0); PA(22:6(4Z,7Z,11E,13Z,15E,19Z)-2OH(10S,17)/a-21:0); PA(22:6(4Z,7Z,11E,13Z,15E,19Z)-2OH(10S,17)/a-25:0); PA(22:6(4Z,7Z,11E,13Z,15E,19Z)-2OH(10S,17)/i-12:0); PA(22:6(4Z,7Z,11E,13Z,15E,19Z)-2OH(10S,17)/i-13:0); PA(22:6(4Z,7Z,11E,13Z,15E,19Z)-2OH(10S,17)/i-14:0); PA(22:6(4Z,7Z,11E,13Z,15E,19Z)-2OH(10S,17)/i-15:0); PA(22:6(4Z,7Z,11E,13Z,15E,19Z)-2OH(10S,17)/i-16:0); PA(22:6(4Z,7Z,11E,13Z,15E,19Z)-2OH(10S,17)/i-17:0); PA(22:6(4Z,7Z,11E,13Z,15E,19Z)-2OH(10S,17)/i-18:0); PA(22:6(4Z,7Z,11E,13Z,15E,19Z)-2OH(10S,17)/i-19:0); PA(22:6(4Z,7Z,11E,13Z,15E,19Z)-2OH(10S,17)/i-20:0); PA(22:6(4Z,7Z,11E,13Z,15E,19Z)-2OH(10S,17)/i-21:0); PA(22:6(4Z,7Z,11E,13Z,15E,19Z)-2OH(10S,17)/i-22:0); PA(22:6(4Z,7Z,11E,13Z,15E,19Z)-2OH(10S,17)/i-24:0); PA(22:6(4Z,7Z,11E,13Z,15E,19Z)-2OH(10S,17)/P-16:0); PA(22:6(4Z,8Z,10Z,13Z,16Z,19Z)-OH(7)/10:0); PA(22:6(4Z,8Z,10Z,13Z,16Z,19Z)-OH(7)/12:0); PA(22:6(4Z,8Z,10Z,13Z,16Z,19Z)-OH(7)/13:0); PA(22:6(4Z,8Z,10Z,13Z,16Z,19Z)-OH(7)/14:0); PA(22:6(4Z,8Z,10Z,13Z,16Z,19Z)-OH(7)/14:1(9Z)); PA(22:6(4Z,8Z,10Z,13Z,16Z,19Z)-OH(7)/15:0); PA(22:6(4Z,8Z,10Z,13Z,16Z,19Z)-OH(7)/16:0); PA(22:6(4Z,8Z,10Z,13Z,16Z,19Z)-OH(7)/16:1(9Z)); PA(22:6(4Z,8Z,10Z,13Z,16Z,19Z)-OH(7)/17:0); PA(22:6(4Z,8Z,10Z,13Z,16Z,19Z)-OH(7)/18:0); PA(22:6(4Z,8Z,10Z,13Z,16Z,19Z)-OH(7)/18:1(11Z)); PA(22:6(4Z,8Z,10Z,13Z,16Z,19Z)-OH(7)/18:1(9Z)); PA(22:6(4Z,8Z,10Z,13Z,16Z,19Z)-OH(7)/18:2(9Z,11Z)); PA(22:6(4Z,8Z,10Z,13Z,16Z,19Z)-OH(7)/18:2(9Z,12Z)); PA(22:6(4Z,8Z,10Z,13Z,16Z,19Z)-OH(7)/18:3(6Z,9Z,12Z)); PA(22:6(4Z,8Z,10Z,13Z,16Z,19Z)-OH(7)/18:3(9Z,12Z,15Z)); PA(22:6(4Z,8Z,10Z,13Z,16Z,19Z)-OH(7)/18:4(6Z,9Z,12Z,15Z)); PA(22:6(4Z,8Z,10Z,13Z,16Z,19Z)-OH(7)/19:0); PA(22:6(4Z,8Z,10Z,13Z,16Z,19Z)-OH(7)/19:2(10Z,13Z)); PA(22:6(4Z,8Z,10Z,13Z,16Z,19Z)-OH(7)/20:0); PA(22:6(4Z,8Z,10Z,13Z,16Z,19Z)-OH(7)/20:1(11Z)); PA(22:6(4Z,8Z,10Z,13Z,16Z,19Z)-OH(7)/20:2(11Z,14Z)); PA(22:6(4Z,8Z,10Z,13Z,16Z,19Z)-OH(7)/20:3(5Z,8Z,11Z)); PA(22:6(4Z,8Z,10Z,13Z,16Z,19Z)-OH(7)/20:3(8Z,11Z,14Z)); PA(22:6(4Z,8Z,10Z,13Z,16Z,19Z)-OH(7)/20:4(5Z,8Z,11Z,14Z)); PA(22:6(4Z,8Z,10Z,13Z,16Z,19Z)-OH(7)/20:4(8Z,11Z,14Z,17Z)); PA(22:6(4Z,8Z,10Z,13Z,16Z,19Z)-OH(7)/20:5(5Z,8Z,11Z,14Z,17Z)); PA(22:6(4Z,8Z,10Z,13Z,16Z,19Z)-OH(7)/21:0); PA(22:6(4Z,8Z,10Z,13Z,16Z,19Z)-OH(7)/22:0); PA(22:6(4Z,8Z,10Z,13Z,16Z,19Z)-OH(7)/22:1(13Z)); PA(22:6(4Z,8Z,10Z,13Z,16Z,19Z)-OH(7)/22:2(13Z,16Z)); PA(22:6(4Z,8Z,10Z,13Z,16Z,19Z)-OH(7)/22:4(7Z,10Z,13Z,16Z)); PA(22:6(4Z,8Z,10Z,13Z,16Z,19Z)-OH(7)/22:5(4Z,7Z,10Z,13Z,16Z)); PA(22:6(4Z,8Z,10Z,13Z,16Z,19Z)-OH(7)/22:5(7Z,10Z,13Z,16Z,19Z)); PA(22:6(4Z,8Z,10Z,13Z,16Z,19Z)-OH(7)/22:6(4Z,7Z,10Z,13Z,16Z,19Z)); PA(22:6(4Z,8Z,10Z,13Z,16Z,19Z)-OH(7)/24:0); PA(22:6(4Z,8Z,10Z,13Z,16Z,19Z)-OH(7)/24:1(15Z)); PA(22:6(4Z,8Z,10Z,13Z,16Z,19Z)-OH(7)/2:0); PA(22:6(4Z,8Z,10Z,13Z,16Z,19Z)-OH(7)/8:0); PA(22:6(4Z,8Z,10Z,13Z,16Z,19Z)-OH(7)/a-13:0); PA(22:6(4Z,8Z,10Z,13Z,16Z,19Z)-OH(7)/a-15:0); PA(22:6(4Z,8Z,10Z,13Z,16Z,19Z)-OH(7)/a-17:0); PA(22:6(4Z,8Z,10Z,13Z,16Z,19Z)-OH(7)/a-21:0); PA(22:6(4Z,8Z,10Z,13Z,16Z,19Z)-OH(7)/a-25:0); PA(22:6(4Z,8Z,10Z,13Z,16Z,19Z)-OH(7)/i-12:0); PA(22:6(4Z,8Z,10Z,13Z,16Z,19Z)-OH(7)/i-13:0); PA(22:6(4Z,8Z,10Z,13Z,16Z,19Z)-OH(7)/i-14:0); PA(22:6(4Z,8Z,10Z,13Z,16Z,19Z)-OH(7)/i-15:0); PA(22:6(4Z,8Z,10Z,13Z,16Z,19Z)-OH(7)/i-16:0); PA(22:6(4Z,8Z,10Z,13Z,16Z,19Z)-OH(7)/i-17:0); PA(22:6(4Z,8Z,10Z,13Z,16Z,19Z)-OH(7)/i-18:0); PA(22:6(4Z,8Z,10Z,13Z,16Z,19Z)-OH(7)/i-19:0); PA(22:6(4Z,8Z,10Z,13Z,16Z,19Z)-OH(7)/i-20:0); PA(22:6(4Z,8Z,10Z,13Z,16Z,19Z)-OH(7)/i-21:0); PA(22:6(4Z,8Z,10Z,13Z,16Z,19Z)-OH(7)/i-22:0); PA(22:6(4Z,8Z,10Z,13Z,16Z,19Z)-OH(7)/i-24:0); PA(22:6(4Z,8Z,10Z,13Z,16Z,19Z)-OH(7)/P-16:0); PA(22:6(5Z,7Z,10Z,13Z,16Z,19Z)-OH(4)/10:0); PA(22:6(5Z,7Z,10Z,13Z,16Z,19Z)-OH(4)/12:0); PA(22:6(5Z,7Z,10Z,13Z,16Z,19Z)-OH(4)/13:0); PA(22:6(5Z,7Z,10Z,13Z,16Z,19Z)-OH(4)/14:0); PA(22:6(5Z,7Z,10Z,13Z,16Z,19Z)-OH(4)/14:1(9Z)); PA(22:6(5Z,7Z,10Z,13Z,16Z,19Z)-OH(4)/15:0); PA(22:6(5Z,7Z,10Z,13Z,16Z,19Z)-OH(4)/16:0); PA(22:6(5Z,7Z,10Z,13Z,16Z,19Z)-OH(4)/16:1(9Z)); PA(22:6(5Z,7Z,10Z,13Z,16Z,19Z)-OH(4)/17:0); PA(22:6(5Z,7Z,10Z,13Z,16Z,19Z)-OH(4)/18:0); PA(22:6(5Z,7Z,10Z,13Z,16Z,19Z)-OH(4)/18:1(11Z)); PA(22:6(5Z,7Z,10Z,13Z,16Z,19Z)-OH(4)/18:1(9Z)); PA(22:6(5Z,7Z,10Z,13Z,16Z,19Z)-OH(4)/18:2(9Z,11Z)); PA(22:6(5Z,7Z,10Z,13Z,16Z,19Z)-OH(4)/18:2(9Z,12Z)); PA(22:6(5Z,7Z,10Z,13Z,16Z,19Z)-OH(4)/18:3(6Z,9Z,12Z)); PA(22:6(5Z,7Z,10Z,13Z,16Z,19Z)-OH(4)/18:3(9Z,12Z,15Z)); PA(22:6(5Z,7Z,10Z,13Z,16Z,19Z)-OH(4)/18:4(6Z,9Z,12Z,15Z)); PA(22:6(5Z,7Z,10Z,13Z,16Z,19Z)-OH(4)/19:0); PA(22:6(5Z,7Z,10Z,13Z,16Z,19Z)-OH(4)/19:2(10Z,13Z)); PA(22:6(5Z,7Z,10Z,13Z,16Z,19Z)-OH(4)/20:0); PA(22:6(5Z,7Z,10Z,13Z,16Z,19Z)-OH(4)/20:1(11Z)); PA(22:6(5Z,7Z,10Z,13Z,16Z,19Z)-OH(4)/20:2(11Z,14Z)); PA(22:6(5Z,7Z,10Z,13Z,16Z,19Z)-OH(4)/20:3(5Z,8Z,11Z)); PA(22:6(5Z,7Z,10Z,13Z,16Z,19Z)-OH(4)/20:3(8Z,11Z,14Z)); PA(22:6(5Z,7Z,10Z,13Z,16Z,19Z)-OH(4)/20:4(5Z,8Z,11Z,14Z)); PA(22:6(5Z,7Z,10Z,13Z,16Z,19Z)-OH(4)/20:4(8Z,11Z,14Z,17Z)); PA(22:6(5Z,7Z,10Z,13Z,16Z,19Z)-OH(4)/20:5(5Z,8Z,11Z,14Z,17Z)); PA(22:6(5Z,7Z,10Z,13Z,16Z,19Z)-OH(4)/21:0); PA(22:6(5Z,7Z,10Z,13Z,16Z,19Z)-OH(4)/22:0); PA(22:6(5Z,7Z,10Z,13Z,16Z,19Z)-OH(4)/22:1(13Z)); PA(22:6(5Z,7Z,10Z,13Z,16Z,19Z)-OH(4)/22:2(13Z,16Z)); PA(22:6(5Z,7Z,10Z,13Z,16Z,19Z)-OH(4)/22:4(7Z,10Z,13Z,16Z)); PA(22:6(5Z,7Z,10Z,13Z,16Z,19Z)-OH(4)/22:5(4Z,7Z,10Z,13Z,16Z)); PA(22:6(5Z,7Z,10Z,13Z,16Z,19Z)-OH(4)/22:5(7Z,10Z,13Z,16Z,19Z)); PA(22:6(5Z,7Z,10Z,13Z,16Z,19Z)-OH(4)/22:6(4Z,7Z,10Z,13Z,16Z,19Z)); PA(22:6(5Z,7Z,10Z,13Z,16Z,19Z)-OH(4)/24:0); PA(22:6(5Z,7Z,10Z,13Z,16Z,19Z)-OH(4)/24:1(15Z)); PA(22:6(5Z,7Z,10Z,13Z,16Z,19Z)-OH(4)/8:0); PA(22:6(5Z,7Z,10Z,13Z,16Z,19Z)-OH(4)/a-13:0); PA(22:6(5Z,7Z,10Z,13Z,16Z,19Z)-OH(4)/a-15:0); PA(22:6(5Z,7Z,10Z,13Z,16Z,19Z)-OH(4)/a-17:0); PA(22:6(5Z,7Z,10Z,13Z,16Z,19Z)-OH(4)/a-21:0); PA(22:6(5Z,7Z,10Z,13Z,16Z,19Z)-OH(4)/a-25:0); PA(22:6(5Z,7Z,10Z,13Z,16Z,19Z)-OH(4)/i-12:0); PA(22:6(5Z,7Z,10Z,13Z,16Z,19Z)-OH(4)/i-13:0); PA(22:6(5Z,7Z,10Z,13Z,16Z,19Z)-OH(4)/i-14:0); PA(22:6(5Z,7Z,10Z,13Z,16Z,19Z)-OH(4)/i-15:0); PA(22:6(5Z,7Z,10Z,13Z,16Z,19Z)-OH(4)/i-16:0); PA(22:6(5Z,7Z,10Z,13Z,16Z,19Z)-OH(4)/i-17:0); PA(22:6(5Z,7Z,10Z,13Z,16Z,19Z)-OH(4)/i-18:0); PA(22:6(5Z,7Z,10Z,13Z,16Z,19Z)-OH(4)/i-19:0); PA(22:6(5Z,7Z,10Z,13Z,16Z,19Z)-OH(4)/i-20:0); PA(22:6(5Z,7Z,10Z,13Z,16Z,19Z)-OH(4)/i-21:0); PA(22:6(5Z,7Z,10Z,13Z,16Z,19Z)-OH(4)/i-22:0); PA(22:6(5Z,7Z,10Z,13Z,16Z,19Z)-OH(4)/i-24:0); PA(22:6(5Z,7Z,10Z,13Z,16Z,19Z)-OH(4)/P-16:0); PA(22:6(5Z,8E,10Z,13Z,15E,19Z)-2OH(7S, 17S)/10:0); PA(22:6(5Z,8E,10Z,13Z,15E,19Z)-2OH(7S, 17S)/12:0); PA(22:6(5Z,8E,10Z,13Z,15E,19Z)-2OH(7S, 17S)/13:0); PA(22:6(5Z,8E,10Z,13Z,15E,19Z)-2OH(7S, 17S)/14:0); PA(22:6(5Z,8E,10Z,13Z,15E,19Z)-2OH(7S, 17S)/14:1(9Z)); PA(22:6(5Z,8E,10Z,13Z,15E,19Z)-2OH(7S, 17S)/15:0); PA(22:6(5Z,8E,10Z,13Z,15E,19Z)-2OH(7S, 17S)/16:0); PA(22:6(5Z,8E,10Z,13Z,15E,19Z)-2OH(7S, 17S)/16:1(9Z)); PA(22:6(5Z,8E,10Z,13Z,15E,19Z)-2OH(7S, 17S)/17:0); PA(22:6(5Z,8E,10Z,13Z,15E,19Z)-2OH(7S, 17S)/18:0); PA(22:6(5Z,8E,10Z,13Z,15E,19Z)-2OH(7S, 17S)/18:1(11Z)); PA(22:6(5Z,8E,10Z,13Z,15E,19Z)-2OH(7S, 17S)/18:1(9Z)); PA(22:6(5Z,8E,10Z,13Z,15E,19Z)-2OH(7S, 17S)/18:2(9Z,11Z)); PA(22:6(5Z,8E,10Z,13Z,15E,19Z)-2OH(7S, 17S)/18:2(9Z,12Z)); PA(22:6(5Z,8E,10Z,13Z,15E,19Z)-2OH(7S, 17S)/18:3(6Z,9Z,12Z)); PA(22:6(5Z,8E,10Z,13Z,15E,19Z)-2OH(7S, 17S)/18:3(9Z,12Z,15Z)); PA(22:6(5Z,8E,10Z,13Z,15E,19Z)-2OH(7S, 17S)/18:4(6Z,9Z,12Z,15Z)); PA(22:6(5Z,8E,10Z,13Z,15E,19Z)-2OH(7S, 17S)/19:0); PA(22:6(5Z,8E,10Z,13Z,15E,19Z)-2OH(7S, 17S)/19:2(10Z,13Z)); PA(22:6(5Z,8E,10Z,13Z,15E,19Z)-2OH(7S, 17S)/20:0); PA(22:6(5Z,8E,10Z,13Z,15E,19Z)-2OH(7S, 17S)/20:1(11Z)); PA(22:6(5Z,8E,10Z,13Z,15E,19Z)-2OH(7S, 17S)/20:2(11Z,14Z)); PA(22:6(5Z,8E,10Z,13Z,15E,19Z)-2OH(7S, 17S)/20:3(5Z,8Z,11Z)); PA(22:6(5Z,8E,10Z,13Z,15E,19Z)-2OH(7S, 17S)/20:3(8Z,11Z,14Z)); PA(22:6(5Z,8E,10Z,13Z,15E,19Z)-2OH(7S, 17S)/20:4(5Z,8Z,11Z,14Z)); PA(22:6(5Z,8E,10Z,13Z,15E,19Z)-2OH(7S, 17S)/20:4(8Z,11Z,14Z,17Z)); PA(22:6(5Z,8E,10Z,13Z,15E,19Z)-2OH(7S, 17S)/20:5(5Z,8Z,11Z,14Z,17Z)); PA(22:6(5Z,8E,10Z,13Z,15E,19Z)-2OH(7S, 17S)/21:0); PA(22:6(5Z,8E,10Z,13Z,15E,19Z)-2OH(7S, 17S)/22:0); PA(22:6(5Z,8E,10Z,13Z,15E,19Z)-2OH(7S, 17S)/22:1(13Z)); PA(22:6(5Z,8E,10Z,13Z,15E,19Z)-2OH(7S, 17S)/22:2(13Z,16Z)); PA(22:6(5Z,8E,10Z,13Z,15E,19Z)-2OH(7S, 17S)/22:4(7Z,10Z,13Z,16Z)); PA(22:6(5Z,8E,10Z,13Z,15E,19Z)-2OH(7S, 17S)/22:5(4Z,7Z,10Z,13Z,16Z)); PA(22:6(5Z,8E,10Z,13Z,15E,19Z)-2OH(7S, 17S)/22:5(7Z,10Z,13Z,16Z,19Z)); PA(22:6(5Z,8E,10Z,13Z,15E,19Z)-2OH(7S, 17S)/22:6(4Z,7Z,10Z,13Z,16Z,19Z)); PA(22:6(5Z,8E,10Z,13Z,15E,19Z)-2OH(7S, 17S)/24:0); PA(22:6(5Z,8E,10Z,13Z,15E,19Z)-2OH(7S, 17S)/24:1(15Z)); PA(22:6(5Z,8E,10Z,13Z,15E,19Z)-2OH(7S, 17S)/2:0); PA(22:6(5Z,8E,10Z,13Z,15E,19Z)-2OH(7S, 17S)/8:0); PA(22:6(5Z,8E,10Z,13Z,15E,19Z)-2OH(7S, 17S)/a-13:0); PA(22:6(5Z,8E,10Z,13Z,15E,19Z)-2OH(7S, 17S)/a-15:0); PA(22:6(5Z,8E,10Z,13Z,15E,19Z)-2OH(7S, 17S)/a-17:0); PA(22:6(5Z,8E,10Z,13Z,15E,19Z)-2OH(7S, 17S)/a-21:0); PA(22:6(5Z,8E,10Z,13Z,15E,19Z)-2OH(7S, 17S)/a-25:0); PA(22:6(5Z,8E,10Z,13Z,15E,19Z)-2OH(7S, 17S)/i-12:0); PA(22:6(5Z,8E,10Z,13Z,15E,19Z)-2OH(7S, 17S)/i-13:0); PA(22:6(5Z,8E,10Z,13Z,15E,19Z)-2OH(7S, 17S)/i-14:0); PA(22:6(5Z,8E,10Z,13Z,15E,19Z)-2OH(7S, 17S)/i-15:0); PA(22:6(5Z,8E,10Z,13Z,15E,19Z)-2OH(7S, 17S)/i-16:0); PA(22:6(5Z,8E,10Z,13Z,15E,19Z)-2OH(7S, 17S)/i-17:0); PA(22:6(5Z,8E,10Z,13Z,15E,19Z)-2OH(7S, 17S)/i-18:0); PA(22:6(5Z,8E,10Z,13Z,15E,19Z)-2OH(7S, 17S)/i-19:0); PA(22:6(5Z,8E,10Z,13Z,15E,19Z)-2OH(7S, 17S)/i-20:0); PA(22:6(5Z,8E,10Z,13Z,15E,19Z)-2OH(7S, 17S)/i-21:0); PA(22:6(5Z,8E,10Z,13Z,15E,19Z)-2OH(7S, 17S)/i-22:0); PA(22:6(5Z,8E,10Z,13Z,15E,19Z)-2OH(7S, 17S)/i-24:0); PA(22:6(5Z,8E,10Z,13Z,15E,19Z)-2OH(7S, 17S)/P-16:0); PA(24:0/14:0); PA(24:0/14:1(9Z)); PA(24:0/15:0); PA(24:0/16:0); PA(24:0/16:1(9Z)); PA(24:0/18:0); PA(24:0/18:1(11Z)); PA(24:0/18:1(12Z)-2OH(9,10)); PA(24:0/18:1(12Z)-O(9S,10R)); PA(24:0/18:1(9Z)); PA(24:0/18:1(9Z)-O(12,13)); PA(24:0/18:2(10E,12Z)+=O(9)); PA(24:0/18:2(9Z,11E)+=O(13)); PA(24:0/18:2(9Z,12Z)); PA(24:0/18:3(10,12,15)-OH(9)); PA(24:0/18:3(6Z,9Z,12Z)); PA(24:0/18:3(9,11,15)-OH(13)); PA(24:0/18:3(9Z,12Z,15Z)); PA(24:0/18:4(6Z,9Z,12Z,15Z)); PA(24:0/20:0); PA(24:0/20:1(11Z)); PA(24:0/20:2(11Z,14Z)); PA(24:0/20:3(5Z,11Z,14Z)-O(8,9)); PA(24:0/20:3(5Z,8Z,11Z)); PA(24:0/20:3(5Z,8Z,11Z)-O(14R,15S)); PA(24:0/20:3(5Z,8Z,14Z)-O(11S,12R)); PA(24:0/20:3(6,8,11)-OH(5)); PA(24:0/20:3(8Z,11Z,14Z)); PA(24:0/20:3(8Z,11Z,14Z)-2OH(5,6)); PA(24:0/20:3(8Z,11Z,14Z)-O(5,6)); PA(24:0/20:4(5E,8Z,12Z,14Z)-OH(11R)); PA(24:0/20:4(5Z,7E,11Z,14Z)-OH(9)); PA(24:0/20:4(5Z,8Z,10E,14Z)-OH(12S)); PA(24:0/20:4(5Z,8Z,11Z,13E)+=O(15)); PA(24:0/20:4(5Z,8Z,11Z,13E)-OH(15S)); PA(24:0/20:4(5Z,8Z,11Z,14Z)); PA(24:0/20:4(5Z,8Z,11Z,14Z)-OH(16R)); PA(24:0/20:4(5Z,8Z,11Z,14Z)-OH(17)); PA(24:0/20:4(5Z,8Z,11Z,14Z)-OH(18R)); PA(24:0/20:4(5Z,8Z,11Z,14Z)-OH(19S)); PA(24:0/20:4(5Z,8Z,11Z,14Z)-OH(20)); PA(24:0/20:4(6E,8Z,11Z,13E)-2OH(5S,15S)); PA(24:0/20:4(6E,8Z,11Z,14Z)+=O(5)); PA(24:0/20:4(6E,8Z,11Z,14Z)-OH(5S)); PA(24:0/20:4(6Z,8E,10E,14Z)-2OH(5S,12R)); PA(24:0/20:4(7E,9E,11Z,13E)-3OH(5S,6R,15S)); PA(24:0/20:4(8Z,11Z,14Z,17Z)); PA(24:0/20:4(8Z,11Z,14Z,17Z)-2OH(5S,6R)); PA(24:0/20:5(5Z,8Z,10E,14Z,17Z)-OH(12)); PA(24:0/20:5(5Z,8Z,11Z,14Z,16E)-OH(18)); PA(24:0/20:5(5Z,8Z,11Z,14Z,16E)-OH(18R)); PA(24:0/20:5(5Z,8Z,11Z,14Z,17Z)); PA(24:0/20:5(6E,8Z,11Z,14Z,17Z)-OH(5)); PA(24:0/20:5(7Z,9Z,11E,13E,17Z)-3OH(5,6,15)); PA(24:0/22:0); PA(24:0/22:1(13Z)); PA(24:0/22:2(13Z,16Z)); PA(24:0/22:4(7Z,10Z,13Z,16Z)); PA(24:0/22:5(4Z,7Z,10Z,13Z,16Z)); PA(24:0/22:5(4Z,7Z,10Z,13Z,19Z)-O(16,17)); PA(24:0/22:5(7Z,10Z,13Z,16Z,19Z)); PA(24:0/22:6(4Z,7Z,10Z,12E,16Z,19Z)-OH(14)); PA(24:0/22:6(4Z,7Z,10Z,13E,15E,19Z)-OH(17)); PA(24:0/22:6(4Z,7Z,10Z,13Z,16Z,19Z)); PA(24:0/22:6(4Z,7Z,11E,13Z,15E,19Z)-2OH(10S,17)); PA(24:0/22:6(4Z,8Z,10Z,13Z,16Z,19Z)-OH(7)); PA(24:0/22:6(5Z,7Z,10Z,13Z,16Z,19Z)-OH(4)); PA(24:0/22:6(5Z,8E,10Z,13Z,15E,19Z)-2OH(7S, 17S)); PA(24:0/24:0); PA(24:0/24:1(15Z)); PA(24:0/5-iso PGF2VI); PA(24:0/6 keto-PGF1alpha); PA(24:0/LTE4); PA(24:0/PGD1); PA(24:0/PGD2); PA(24:0/PGE1); PA(24:0/PGE2); PA(24:0/PGF1alpha); PA(24:0/PGF2alpha); PA(24:0/PGJ2); PA(24:0/TXB2); PA(24:1(15Z)/14:0); PA(24:1(15Z)/14:1(9Z)); PA(24:1(15Z)/15:0); PA(24:1(15Z)/16:0); PA(24:1(15Z)/16:1(9Z)); PA(24:1(15Z)/18:0); PA(24:1(15Z)/18:1(11Z)); PA(24:1(15Z)/18:1(12Z)-2OH(9,10)); PA(24:1(15Z)/18:1(12Z)-O(9S,10R)); PA(24:1(15Z)/18:1(9Z)); PA(24:1(15Z)/18:1(9Z)-O(12,13)); PA(24:1(15Z)/18:2(10E,12Z)+=O(9)); PA(24:1(15Z)/18:2(9Z,11E)+=O(13)); PA(24:1(15Z)/18:2(9Z,12Z)); PA(24:1(15Z)/18:3(10,12,15)-OH(9)); PA(24:1(15Z)/18:3(6Z,9Z,12Z)); PA(24:1(15Z)/18:3(9,11,15)-OH(13)); PA(24:1(15Z)/18:3(9Z,12Z,15Z)); PA(24:1(15Z)/18:4(6Z,9Z,12Z,15Z)); PA(24:1(15Z)/20:0); PA(24:1(15Z)/20:1(11Z)); PA(24:1(15Z)/20:2(11Z,14Z)); PA(24:1(15Z)/20:3(5Z,11Z,14Z)-O(8,9)); PA(24:1(15Z)/20:3(5Z,8Z,11Z)); PA(24:1(15Z)/20:3(5Z,8Z,11Z)-O(14R,15S)); PA(24:1(15Z)/20:3(5Z,8Z,14Z)-O(11S,12R)); PA(24:1(15Z)/20:3(6,8,11)-OH(5)); PA(24:1(15Z)/20:3(8Z,11Z,14Z)); PA(24:1(15Z)/20:3(8Z,11Z,14Z)-2OH(5,6)); PA(24:1(15Z)/20:3(8Z,11Z,14Z)-O(5,6)); PA(24:1(15Z)/20:4(5E,8Z,12Z,14Z)-OH(11R)); PA(24:1(15Z)/20:4(5Z,7E,11Z,14Z)-OH(9)); PA(24:1(15Z)/20:4(5Z,8Z,10E,14Z)-OH(12S)); PA(24:1(15Z)/20:4(5Z,8Z,11Z,13E)+=O(15)); PA(24:1(15Z)/20:4(5Z,8Z,11Z,13E)-OH(15S)); PA(24:1(15Z)/20:4(5Z,8Z,11Z,14Z)); PA(24:1(15Z)/20:4(5Z,8Z,11Z,14Z)-OH(16R)); PA(24:1(15Z)/20:4(5Z,8Z,11Z,14Z)-OH(17)); PA(24:1(15Z)/20:4(5Z,8Z,11Z,14Z)-OH(18R)); PA(24:1(15Z)/20:4(5Z,8Z,11Z,14Z)-OH(19S)); PA(24:1(15Z)/20:4(5Z,8Z,11Z,14Z)-OH(20)); PA(24:1(15Z)/20:4(6E,8Z,11Z,13E)-2OH(5S,15S)); PA(24:1(15Z)/20:4(6E,8Z,11Z,14Z)+=O(5)); PA(24:1(15Z)/20:4(6E,8Z,11Z,14Z)-OH(5S)); PA(24:1(15Z)/20:4(6Z,8E,10E,14Z)-2OH(5S,12R)); PA(24:1(15Z)/20:4(7E,9E,11Z,13E)-3OH(5S,6R,15S)); PA(24:1(15Z)/20:4(8Z,11Z,14Z,17Z)); PA(24:1(15Z)/20:4(8Z,11Z,14Z,17Z)-2OH(5S,6R)); PA(24:1(15Z)/20:5(5Z,8Z,10E,14Z,17Z)-OH(12)); PA(24:1(15Z)/20:5(5Z,8Z,11Z,14Z,16E)-OH(18)); PA(24:1(15Z)/20:5(5Z,8Z,11Z,14Z,16E)-OH(18R)); PA(24:1(15Z)/20:5(5Z,8Z,11Z,14Z,17Z)); PA(24:1(15Z)/20:5(6E,8Z,11Z,14Z,17Z)-OH(5)); PA(24:1(15Z)/20:5(7Z,9Z,11E,13E,17Z)-3OH(5,6,15)); PA(24:1(15Z)/22:0); PA(24:1(15Z)/22:1(13Z)); PA(24:1(15Z)/22:2(13Z,16Z)); PA(24:1(15Z)/22:4(7Z,10Z,13Z,16Z)); PA(24:1(15Z)/22:5(4Z,7Z,10Z,13Z,16Z)); PA(24:1(15Z)/22:5(4Z,7Z,10Z,13Z,19Z)-O(16,17)); PA(24:1(15Z)/22:5(7Z,10Z,13Z,16Z,19Z)); PA(24:1(15Z)/22:6(4Z,7Z,10Z,12E,16Z,19Z)-OH(14)); PA(24:1(15Z)/22:6(4Z,7Z,10Z,13E,15E,19Z)-OH(17)); PA(24:1(15Z)/22:6(4Z,7Z,10Z,13Z,16Z,19Z)); PA(24:1(15Z)/22:6(4Z,7Z,11E,13Z,15E,19Z)-2OH(10S,17)); PA(24:1(15Z)/22:6(4Z,8Z,10Z,13Z,16Z,19Z)-OH(7)); PA(24:1(15Z)/22:6(5Z,7Z,10Z,13Z,16Z,19Z)-OH(4)); PA(24:1(15Z)/22:6(5Z,8E,10Z,13Z,15E,19Z)-2OH(7S, 17S)); PA(24:1(15Z)/24:0); PA(24:1(15Z)/24:1(15Z)); PA(24:1(15Z)/5-iso PGF2VI); PA(24:1(15Z)/6 keto-PGF1alpha); PA(24:1(15Z)/LTE4); PA(24:1(15Z)/PGD1); PA(24:1(15Z)/PGD2); PA(24:1(15Z)/PGE1); PA(24:1(15Z)/PGE2); PA(24:1(15Z)/PGF1alpha); PA(24:1(15Z)/PGF2alpha); PA(24:1(15Z)/PGJ2); PA(24:1(15Z)/TXB2); PA(2:0/18:1(12Z)-2OH(9,10)); PA(2:0/18:1(12Z)-O(9S,10R)); PA(2:0/18:1(9Z)-O(12,13)); PA(2:0/18:2(10E,12Z)+=O(9)); PA(2:0/18:2(9Z,11E)+=O(13)); PA(2:0/18:3(10,12,15)-OH(9)); PA(2:0/18:3(9,11,15)-OH(13)); PA(2:0/20:3(5Z,11Z,14Z)-O(8,9)); PA(2:0/20:3(5Z,8Z,11Z)-O(14R,15S)); PA(2:0/20:3(5Z,8Z,14Z)-O(11S,12R)); PA(2:0/20:3(6,8,11)-OH(5)); PA(2:0/20:3(8Z,11Z,14Z)-2OH(5,6)); PA(2:0/20:3(8Z,11Z,14Z)-O(5,6)); PA(2:0/20:4(5E,8Z,12Z,14Z)-OH(11R)); PA(2:0/20:4(5Z,7E,11Z,14Z)-OH(9)); PA(2:0/20:4(5Z,8Z,10E,14Z)-OH(12S)); PA(2:0/20:4(5Z,8Z,11Z,13E)+=O(15)); PA(2:0/20:4(5Z,8Z,11Z,13E)-OH(15S)); PA(2:0/20:4(5Z,8Z,11Z,14Z)-OH(16R)); PA(2:0/20:4(5Z,8Z,11Z,14Z)-OH(17)); PA(2:0/20:4(5Z,8Z,11Z,14Z)-OH(18R)); PA(2:0/20:4(5Z,8Z,11Z,14Z)-OH(19S)); PA(2:0/20:4(5Z,8Z,11Z,14Z)-OH(20)); PA(2:0/20:4(6E,8Z,11Z,13E)-2OH(5S,15S)); PA(2:0/20:4(6E,8Z,11Z,14Z)+=O(5)); PA(2:0/20:4(6E,8Z,11Z,14Z)-OH(5S)); PA(2:0/20:4(6Z,8E,10E,14Z)-2OH(5S,12R)); PA(2:0/20:4(7E,9E,11Z,13E)-3OH(5S,6R,15S)); PA(2:0/20:5(5Z,8Z,10E,14Z,17Z)-OH(12)); PA(2:0/20:5(5Z,8Z,11Z,14Z,16E)-OH(18)); PA(2:0/20:5(5Z,8Z,11Z,14Z,16E)-OH(18R)); PA(2:0/20:5(6E,8Z,11Z,14Z,17Z)-OH(5)); PA(2:0/20:5(7Z,9Z,11E,13E,17Z)-3OH(5,6,15)); PA(2:0/22:5(4Z,7Z,10Z,13Z,19Z)-O(16,17)); PA(2:0/22:6(4Z,7Z,10Z,12E,16Z,19Z)-OH(14)); PA(2:0/22:6(4Z,7Z,10Z,13E,15E,19Z)-OH(17)); PA(2:0/22:6(4Z,7Z,11E,13Z,15E,19Z)-2OH(10S,17)); PA(2:0/22:6(4Z,8Z,10Z,13Z,16Z,19Z)-OH(7)); PA(2:0/22:6(5Z,7Z,10Z,13Z,16Z,19Z)-OH(4)); PA(2:0/22:6(5Z,8E,10Z,13Z,15E,19Z)-2OH(7S, 17S)); PA(2:0/5-iso PGF2VI); PA(2:0/6 keto-PGF1alpha); PA(2:0/LTE4); PA(2:0/PGD1); PA(2:0/PGD2); PA(2:0/PGE1); PA(2:0/PGE2); PA(2:0/PGF1alpha); PA(2:0/PGF2alpha); PA(2:0/PGJ2); PA(2:0/TXB2); PA(5-iso PGF2VI/10:0); PA(5-iso PGF2VI/12:0); PA(5-iso PGF2VI/13:0); PA(5-iso PGF2VI/14:0); PA(5-iso PGF2VI/14:1(9Z)); PA(5-iso PGF2VI/15:0); PA(5-iso PGF2VI/16:0); PA(5-iso PGF2VI/17:0); PA(5-iso PGF2VI/18:0); PA(5-iso PGF2VI/18:1(11Z)); PA(5-iso PGF2VI/18:1(9Z)); PA(5-iso PGF2VI/18:2(9Z,11Z)); PA(5-iso PGF2VI/18:2(9Z,12Z)); PA(5-iso PGF2VI/18:3(6Z,9Z,12Z)); PA(5-iso PGF2VI/18:3(9Z,12Z,15Z))